EMBL GEMs Roseomonas cervicalis ATCC 49957: Tyrosine metabolism
Organism: Roseomonas cervicalis ATCC 49957
5 reactions and 6 genes.
The model file names no subsystems; reactions are grouped by the subsystem or pathway that their identifiers have in BiGG, VMH, KEGG or MetaCyc, so a group may be only a fragment of its pathway.

1. 4 Hydroxyphenylpyruvateoxygen oxidoreductase, EC 1.13.11.27
   3-(4-Hydroxyphenyl)pyruvate + O2 => CO2 + Homogentisate  (cytosol)
   Genes: WP_007005411.1

2. Homogentisateoxygen 1 2 oxidoreductase  decyclizing, EC 1.13.11.5
   O2 + Homogentisate => H+ + 4 Maleylacetoacetate  (cytosol)
   Genes: WP_007005638.1

3. Maleylacetoacetate isomerase, EC 5.2.1.2
   4 Maleylacetoacetate => 4 Fumarylacetoacetate  (cytosol)
   Genes: WP_007005958.1

4. Fumarylacetoacetase, EC 3.7.1.2
   H2O + 4 Fumarylacetoacetate => Acetoacetate + Fumarate + H+  (cytosol)
   Genes: WP_085980183.1

5. 2-hydroxyhepta-2,4-diene-1,7-dioate isomerase
   2-Hydroxyhepta-2-4-dienedioate <=> 2-Oxohept-3-ene-1,7-dioate  (cytosol)
   Genes: WP_007003040.1 or WP_007005708.1